Purine catabolism in Enterococcus gallinarum EG2
Subsystem of AGORA 1.03 Enterococcus gallinarum EG2, a genome-scale metabolic model of Enterococcus gallinarum EG2. It holds 14 reactions and 12 genes.

1. 5aizc decarboxylase
   5-amino-1-(5-phospho-D-ribosyl)imidazole-4-carboxylate + H+ => 5-amino-1-(5-phospho-D-ribosyl)imidazole + CO2  (cytosol)
   Genes: ((g.2381.peg.55) and (g.2381.peg.197)) or ((g.2381.peg.55)) or ((g.2381.peg.197))

2. Adenosine Deaminase, EC 3.5.4.4
   Adenosine + H2O + H+ => Inosine + Ammonium  (cytosol)
   Genes: g.2381.peg.2788 or g.2381.peg.48

3. Purine-Nucleoside Phosphorylase (Inosine), EC 2.4.2.1, 2.4.2.15
   Inosine + phosphate <=> Hypoxanthine + alpha-D-Ribose 1-phosphate  (cytosol)
   Genes: g.2381.peg.1626 or g.2381.peg.1382

4. Purine-Nucleoside Phosphorylase (Deoxyinosine), EC 2.4.2.1, 2.4.2.4
   Deoxyinosine + phosphate <=> 2-Deoxy-D-ribose 1-phosphate + Hypoxanthine  (cytosol)
   Genes: g.2381.peg.1382 or g.2381.peg.1626

5. Purine-Nucleoside Phosphorylase (Deoxyadenosine), EC 2.4.2.1
   2-deoxyadenosine + phosphate <=> 2-Deoxy-D-ribose 1-phosphate + Adenine  (cytosol)
   Genes: g.2381.peg.1626 or g.2381.peg.1382

6. Purine-Nucleoside Phosphorylase (Deoxyguanosine), EC 2.4.2.1, 2.4.2.4
   Deoxyguanosine + phosphate <=> 2-Deoxy-D-ribose 1-phosphate + Guanine  (cytosol)
   Genes: g.2381.peg.1626 or g.2381.peg.1382

7. Guanine Deaminase, EC 3.5.4.3
   Guanine + H2O + H+ => Ammonium + Xanthine  (cytosol)
   Genes: ((g.2381.peg.2681)) or ((g.2381.peg.48 or g.2381.peg.2788))

8. xanthine phosphoribosyltransferase, EC 2.4.2.22, 2.4.2.8
   5-Phospho-alpha-D-ribose 1-diphosphate + Xanthine => Diphosphate + Xanthosine 5-phosphate  (cytosol)
   Genes: ((g.2381.peg.1663)) or ((g.2381.peg.991))

9. Purine-Nucleoside Phosphorylase (Guanosine), EC 2.4.2.1, 2.4.2.15
   Guanosine + phosphate <=> Guanine + alpha-D-Ribose 1-phosphate  (cytosol)
   Genes: g.2381.peg.1382 or g.2381.peg.1626

10. adenosine hydrolase, EC 3.2.2.1, 3.2.2.7, 3.2.2.8
   Adenosine + H2O => Adenine + D-ribose  (cytosol)
   Genes: g.2381.peg.2243

11. 5-Nucleotidase (IMP), EC 3.1.3.5, 3.1.3.99
   H2O + IMP => Inosine + phosphate  (cytosol)

12. Ureidoglycine aminohydrolase
   H2O + Ureidoglycine <=> Ammonium + (-)-Ureidoglycolate  (cytosol)
   Genes: g.2381.peg.2016

13. ureidoglycolate dehydrogenase, EC 1.1.1.154, 1.1.1.350
   NAD+ + (-)-Ureidoglycolate => H+ + NADH + Oxalureate  (cytosol)
   Genes: ((g.2381.peg.2666)) or ((g.2381.peg.2666))

14. (S)-urdglyc[c]:nad[c]P+ oxidoreductase
   NADP+ + (-)-Ureidoglycolate <=> H+ + NADPH + Oxalureate  (cytosol)
   Genes: ((g.2381.peg.2666)) or ((g.2381.peg.2666))